One subsystem of AGORA2 Roseburia hominis A2 183, a genome-scale metabolic model of Roseburia hominis A2 183, version 2.01: 10 reactions and 16 genes.

- L-alanine + glyoxylate => Glycine + Pyruvate in the cytosol. Alanine glyoxylate aminotransferase (irreversible) (EC 2.6.1.44), encoded by unknown gene and g.26995.CDS.1287.
- L-alanine <=> D-alanine in the cytosol. Alanine Racemase (EC 5.1.1.1), encoded by 585394.18.3207.peg.
- 2 D-alanine + ATP => ADP + D-Alanyl-D-alanine + H+ + phosphate in the cytosol. D-alanine--D-alanine ligase (EC 6.3.2.4), encoded by g.26995.CDS.38.
- N(omega)-(L-Arginino)succinate <=> L-arginine + Fumarate in the cytosol. Argininosuccinate Lyase (EC 4.3.2.1), encoded by 585394.18.1048_25.peg or 585394.18.1734_26.peg.
- L-aspartate + ATP + L-citrulline => AMP + N(omega)-(L-Arginino)succinate + H+ + Diphosphate in the cytosol. Argininosuccinate Synthase (EC 6.3.4.5), encoded by 585394.18.1122_23.peg.
- L-aspartate + ATP + L-glutamine + H2O => AMP + L-asparagine + L-glutamate + H+ + Diphosphate in the cytosol. Asparagine Synthase (Glutamine-Hydrolysing) (EC 6.3.5.4), encoded by 585394.18.1152_11.peg.
- L-asparagine + H2O => L-aspartate + Ammonium in the cytosol. L-Asparagine Amidohydrolase / Cyanoamino Acid Metabolism / Nitrogen Metabolism Ec:3.5.1.1 Ec:3.5.1.38, encoded by 585394.18.1329_15.peg.
- L-aspartate + ATP + Ammonium => AMP + L-asparagine + H+ + Diphosphate in the cytosol. asparagine synthetase (EC 6.3.1.1), encoded by 585394.18.2248.peg.
- L-aspartate => Fumarate + Ammonium in the cytosol. L-aspartase (EC 4.3.1.1), encoded by 585394.18.peg.2545.
- 2-Oxoglutarate + L-aspartate <=> L-glutamate + Oxaloacetate in the cytosol. Aspartate Transaminase (EC 2.6.1.1), encoded by 585394.18.172.peg or 585394.18.1910.peg or 585394.18.2201.peg or 585394.18.2397.peg or 585394.18.2472.peg or 585394.18.293.peg.

Subsystem: Alanine and aspartate metabolism